filtered-Reactions.tbl (DriesClose/Validation-PaRMMoSaHN): palmitate biosynthesis II (type II fatty acid synthase)
Organism: an organism or community that the file does not name
33 reactions and 9 genes.

1. Butyryl-[acyl-carrier protein]:malonyl-CoA C-acyltransferase(decarboxylating, oxoacyl- and enoyl-reducing) (rxn05322_c0), EC 1.3.1.9
   H+ + NADH + But-2-enoyl-[acyl-carrier protein] => NAD + Butyryl-ACP  (cytosol)
   Genes: EGBHEG_01665 or EGBHEG_01720

2. butyryl-[acyl-carrier protein]:malonyl-[acyl-carrier-protein] C-acyltransferase (decarboxylating) (rxn05346_c0), EC 2.3.1.179, 2.3.1.41
   H+ + Butyryl-ACP + Malonyl-acyl-carrierprotein- => CO2 + 3-Oxohexanoyl-[acp] + ACP  (cytosol)
   Genes: EGBHEG_01720 or EGBHEG_11405 or EGBHEG_18875 or EGBHEG_18895 or EGBHEG_25505 or EGBHEG_25510 or EGBHEG_25580

3. Tetradecanoyl-[acyl-carrier protein]:malonyl-CoA C-acyltransferase(decarboxylating, oxoacyl- and enoyl-reducing) (rxn05323_c0), EC 1.3.1.9
   H+ + NADH + (2E)-Tetradecenoyl-[acp] => NAD + Myristoyl-ACP  (cytosol)
   Genes: EGBHEG_01665 or EGBHEG_01720

4. Tetradecanoyl-[acyl-carrier protein]:malonyl-[acyl-carrier-protein] C-acyltransferase (decarboxylating) (rxn05344_c0), EC 2.3.1.179, 2.3.1.41
   H+ + Myristoyl-ACP + Malonyl-acyl-carrierprotein- => CO2 + 3-oxohexadecanoyl-acp + ACP  (cytosol)
   Genes: EGBHEG_01720 or EGBHEG_11405 or EGBHEG_18875 or EGBHEG_18895 or EGBHEG_25505 or EGBHEG_25510 or EGBHEG_25580

5. Dodecanoyl-[acyl-carrier protein]:malonyl-CoA C-acyltransferase(decarboxylating, oxoacyl- and enoyl-reducing) (rxn05324_c0), EC 1.3.1.9
   H+ + NADH + (2E)-Dodecenoyl-[acp] => NAD + Dodecanoyl-ACP  (cytosol)
   Genes: EGBHEG_01665 or EGBHEG_01720

6. dodecanoyl-[acyl-carrier-protein]:malonyl-[acyl-carrier-protein] C-acyltransferase (decarboxylating) (rxn05345_c0), EC 2.3.1.179, 2.3.1.41
   H+ + Dodecanoyl-ACP + Malonyl-acyl-carrierprotein- => CO2 + 3-oxotetradecanoyl-acp + ACP  (cytosol)
   Genes: EGBHEG_01720 or EGBHEG_11405 or EGBHEG_18875 or EGBHEG_18895 or EGBHEG_25505 or EGBHEG_25510 or EGBHEG_25580

7. Dodecanoyl-[acyl-carrier-protein] hydrolase (rxn06556_c0), EC 3.1.2.21
   H2O + Dodecanoyl-ACP => H+ + ACP + ddca  (cytosol)
   Genes: EGBHEG_07090

8. Octanoyl-[acyl-carrier protein]:malonyl-CoA C-acyltransferase(decarboxylating, oxoacyl- and enoyl-reducing) (rxn05325_c0), EC 1.3.1.9
   H+ + NADH + (2E)-Octenoyl-[acp] => NAD + Octanoyl-ACP  (cytosol)
   Genes: EGBHEG_01665 or EGBHEG_01720

9. Octanoyl-[acyl-carrier protein]:malonyl-[acyl-carrier-protein] C-acyltransferase (decarboxylating) (rxn05343_c0), EC 2.3.1.179, 2.3.1.41
   H+ + Octanoyl-ACP + Malonyl-acyl-carrierprotein- => CO2 + 3-oxodecanoyl-acp + ACP  (cytosol)
   Genes: EGBHEG_01720 or EGBHEG_11405 or EGBHEG_18875 or EGBHEG_18895 or EGBHEG_25505 or EGBHEG_25510 or EGBHEG_25580

10. Hexanoyl-[acyl-carrier protein]:malonyl-CoA C-acyltransferase(decarboxylating, oxoacyl- and enoyl-reducing) (rxn05326_c0), EC 1.3.1.9
   H+ + NADH + (2E)-Hexenoyl-[acp] => NAD + Hexanoyl-ACP  (cytosol)
   Genes: EGBHEG_01665 or EGBHEG_01720

11. hexanoyl-[acyl-carrier protein]:malonyl-[acyl-carrier-protein] C-acyltransferase (decarboxylating) (rxn05350_c0), EC 2.3.1.179, 2.3.1.41
   H+ + Hexanoyl-ACP + Malonyl-acyl-carrierprotein- => CO2 + 3-oxooctanoyl-acp + ACP  (cytosol)
   Genes: EGBHEG_01720 or EGBHEG_11405 or EGBHEG_18875 or EGBHEG_18895 or EGBHEG_25505 or EGBHEG_25510 or EGBHEG_25580

12. Decanoyl-[acyl-carrier protein]:malonyl-CoA C-acyltransferase(decarboxylating, oxoacyl- and enoyl-reducing) (rxn05327_c0), EC 1.3.1.9
   H+ + NADH + (2E)-Decenoyl-[acp] => NAD + Decanoyl-ACP  (cytosol)
   Genes: EGBHEG_01665 or EGBHEG_01720

13. Decanoyl-[acyl-carrier protein]:malonyl-[acyl-carrier-protein] C-acyltransferase (decarboxylating) (rxn05348_c0), EC 2.3.1.179, 2.3.1.41
   H+ + Decanoyl-ACP + Malonyl-acyl-carrierprotein- => CO2 + 3-oxododecanoyl-acp + ACP  (cytosol)
   Genes: EGBHEG_01720 or EGBHEG_11405 or EGBHEG_18875 or EGBHEG_18895 or EGBHEG_25505 or EGBHEG_25510 or EGBHEG_25580

14. Hexadecanoyl-[acyl-carrier protein]:malonyl-CoA C-acyltransferase(decarboxylating, oxoacyl- and enoyl-reducing) (rxn05328_c0), EC 1.3.1.9
   H+ + NADH + (2E)-Hexadecenoyl-[acp] => NAD + hexadecanoyl-acp  (cytosol)
   Genes: EGBHEG_01665 or EGBHEG_01720

15. acyl-[acyl-carrier-protein]:NAD+ oxidoreductase (rxn05994_c0), EC 1.3.1.9
   H+ + NADH + trans-2,3-Dehydroacyl-[acyl-carrier protein] => NAD + Acyl-[acyl-carrier protein]  (cytosol)
   Genes: EGBHEG_01665

16. rxn07579 (rxn07579_c0), EC 1.3.1.9
   H+ + NADH + (2E)-Octadecenoyl-[acp] => NAD + Stearoyl-[acyl-carrier protein]  (cytosol)
   Genes: EGBHEG_01665

17. 3-oxoacyl-[acyl-carrier-protein] synthase (n-C12:1) (rxn07997_c0), EC 2.3.1.179, 2.3.1.41
   H+ + Malonyl-acyl-carrierprotein- + cis-dec-3-enoyl-[acyl-carrier protein] => CO2 + ACP + 3-oxo-cis-dodec-5-enoyl-[acyl-carrier protein]  (cytosol)
   Genes: EGBHEG_11405 or EGBHEG_18895 or EGBHEG_25505 or EGBHEG_25510

18. enoyl-[acyl-carrier-protein] reductase (NADH) (n-C12:1) (rxn08386_c0), EC 1.3.1.9
   H+ + NADH + trans-3-cis-5-dodecenoyl-[acyl-carrier protein] <=> NAD + cis-dodec-5-enoyl-[acyl-carrier protein]  (cytosol)
   Genes: EGBHEG_01665

19. 3-oxoacyl-[acyl-carrier-protein] synthase (n-C14:1) (rxn07998_c0), EC 2.3.1.179, 2.3.1.41
   H+ + Malonyl-acyl-carrierprotein- + cis-dodec-5-enoyl-[acyl-carrier protein] => CO2 + ACP + 3-oxo-cis-myristol-7-eoyl-[acyl-carrier protein]  (cytosol)
   Genes: EGBHEG_11405 or EGBHEG_18895 or EGBHEG_25505 or EGBHEG_25510

20. enoyl-[acyl-carrier-protein] reductase (NADH) (n-C14:1) (rxn08390_c0), EC 1.3.1.9
   H+ + NADH + trans-3-cis-7-myristoleoyl-[acyl-carrier protein] <=> NAD + Tetradecenoyl-ACP  (cytosol)
   Genes: EGBHEG_01665

21. 3-oxoacyl-[acyl-carrier-protein] synthase (n-C16:1) (rxn08000_c0), EC 2.3.1.179, 2.3.1.41
   H+ + Malonyl-acyl-carrierprotein- + Tetradecenoyl-ACP => CO2 + ACP + 3-oxo-cis-palm-9-eoyl-[acyl-carrier protein]  (cytosol)
   Genes: EGBHEG_11405 or EGBHEG_18895 or EGBHEG_25505 or EGBHEG_25510

22. trans hexadecenoyl-[acp] reductase (rxn08392_c0), EC 1.3.1.9
   H+ + NADH + (2E)-Hexadecenoyl-[acp] => NAD + Palmitoyl-ACP  (cytosol)
   Genes: EGBHEG_01665

23. 3-oxoacyl-[acyl-carrier-protein] synthase (n-C18:0) (rxn08001_c0), EC 2.3.1.179, 2.3.1.41
   H+ + Malonyl-acyl-carrierprotein- + Palmitoyl-ACP => CO2 + ACP + 3-Oxooctadecanoyl-[acyl-carrier protein]  (cytosol)
   Genes: EGBHEG_11405 or EGBHEG_18895 or EGBHEG_25505 or EGBHEG_25510

24. enoyl-[acyl-carrier-protein] reductase (NADH) (n-C16:1) (rxn08394_c0), EC 1.3.1.9
   H+ + NADH + trans-3-cis-9-palmitoleoyl-[acyl-carrier protein] <=> NAD + Hexadecenoyl-ACP  (cytosol)
   Genes: EGBHEG_01665

25. 3-oxoacyl-[acyl-carrier-protein] synthase (n-C18:1) (rxn08002_c0), EC 2.3.1.179, 2.3.1.41
   H+ + Malonyl-acyl-carrierprotein- + Hexadecenoyl-ACP => CO2 + ACP + 3-oxo-cis-vacc-11-enoyl-[acyl-carrier protein]  (cytosol)
   Genes: EGBHEG_11405 or EGBHEG_18895 or EGBHEG_25505 or EGBHEG_25510

26. enoyl-[acyl-carrier-protein] reductase (NADH) (n-C18:1) (rxn08398_c0), EC 1.3.1.9
   H+ + NADH + trans-3-cis-11-vacceoyl-[acyl-carrier protein] <=> NAD + Octadecenoyl-ACP  (cytosol)
   Genes: EGBHEG_01665

27. b-ketoacyl synthetase (Iso-C14:0) (rxn13667_c0), EC 2.3.1.179, 2.3.1.41
   12 H+ + 8 NADPH + 4 Malonyl-acyl-carrierprotein- + Iso-C6:0 ACP => 4 H2O + 4 CO2 + 8 NADP + 4 ACP + Iso-C14:0 ACP  (cytosol)
   Genes: EGBHEG_11405 or EGBHEG_18895 or EGBHEG_25505 or EGBHEG_25510

28. b-ketoacyl synthetase (Iso-C15:0) (rxn13668_c0), EC 2.3.1.179, 2.3.1.41
   12 H+ + 8 NADPH + 4 Malonyl-acyl-carrierprotein- + Iso-C7:0 ACP => 4 H2O + 4 CO2 + 8 NADP + 4 ACP + iso-C15:0 ACP  (cytosol)
   Genes: EGBHEG_11405 or EGBHEG_18895 or EGBHEG_25505 or EGBHEG_25510

29. b-ketoacyl synthetase (C15:0) (rxn13669_c0), EC 2.3.1.179, 2.3.1.41
   15 H+ + 10 NADPH + 5 Malonyl-acyl-carrierprotein- + Fatty Acid (n-C5:0 ACP) => 5 H2O + 5 CO2 + 10 NADP + 5 ACP + pentadecanoyl-ACP (n-C15:0ACP)  (cytosol)
   Genes: EGBHEG_11405 or EGBHEG_18895 or EGBHEG_25505 or EGBHEG_25510

30. b-ketoacyl synthetase (Iso-C16:0) (rxn13671_c0), EC 2.3.1.179, 2.3.1.41
   15 H+ + 10 NADPH + 5 Malonyl-acyl-carrierprotein- + Iso-C6:0 ACP => 5 H2O + 5 CO2 + 10 NADP + 5 ACP + Iso-C16:0 ACP  (cytosol)
   Genes: EGBHEG_11405 or EGBHEG_18895 or EGBHEG_25505 or EGBHEG_25510

31. b-ketoacyl synthetase (C17:0) (rxn13673_c0), EC 2.3.1.179, 2.3.1.41
   18 H+ + 12 NADPH + 6 Malonyl-acyl-carrierprotein- + Fatty Acid (n-C5:0 ACP) => 6 H2O + 6 CO2 + 12 NADP + 6 ACP + heptadecanoyl-ACP (n-C17:0ACP)  (cytosol)
   Genes: EGBHEG_11405 or EGBHEG_18895 or EGBHEG_25505 or EGBHEG_25510

32. MALONYL-ACPDECARBOX-RXN (rxn27984_c0), EC 2.3.1.179, 2.3.1.41
   H+ + Malonyl-acyl-carrierprotein- => CO2 + Acetyl-ACP  (cytosol)
   Genes: EGBHEG_11405 or EGBHEG_18895 or EGBHEG_25505 or EGBHEG_25510

33. Acyl-[acyl-carrier-protein]:malonyl-[acyl-carrier-protein] C-acyltransferase (decarboxylating) (rxn05347_c0), EC 2.3.1.179, 2.3.1.41
   H+ + Malonyl-acyl-carrierprotein- + Acetyl-ACP => CO2 + Acetoacetyl-ACP + ACP  (cytosol)
   Genes: EGBHEG_01720 or EGBHEG_11405 or EGBHEG_18875 or EGBHEG_18895 or EGBHEG_25505 or EGBHEG_25510 or EGBHEG_25580

Genes: EGBHEG_01665, EGBHEG_01720, EGBHEG_11405, EGBHEG_18875, EGBHEG_18895, EGBHEG_25505, EGBHEG_25510, EGBHEG_25580, EGBHEG_07090